thioredoxin pathway in an organism or community that the file does not name
Subsystem of AedesFastafaa_SEED_model (natJimenez/eukaryo_methods), a genome-scale metabolic model of an organism or community that the file does not name. It holds 3 reactions.
The model file names no subsystems; reactions are grouped by the subsystem or pathway that their identifiers have in BiGG, VMH, KEGG or MetaCyc, so a group may be only a fragment of its pathway.

1. NADPH thioredoxin reductase, EC 1.8.1.9
   NADPH + Ox-Thioredoxin -> NADP + H+ + Red-Thioredoxin  (cytosol_0)
   Genes: unknown gene

2. NADPH thioredoxin reductase d0, EC 1.8.1.9
   NADPH + Ox-Thioredoxin -> NADP + H+ + Red-Thioredoxin  (stroma_0)
   Genes: unknown gene

3. NADPH thioredoxin reductase m0, EC 1.8.1.9
   NADPH + Ox-Thioredoxin -> NADP + H+ + Red-Thioredoxin  (mitochondria_0)
   Genes: unknown gene